One subsystem of Lactobacillus taiwanensis strain 609r (Tjmoutinho/Lactobacillus), a genome-scale metabolic model of Lactobacillus taiwanensis: 4 reactions and 4 genes.
The model file names no subsystems; reactions are grouped by the subsystem or pathway that their identifiers have in BiGG, VMH, KEGG or MetaCyc, so a group may be only a fragment of its pathway.

reaction | equation | compartment | EC | gene rule | PMID
Palmitoyl-CoA:retinol O-acyltransferase | Palmitoyl-CoA + Retinol ⇌ CoA + Retinol palmitate | cytosol | 2.3.1.76 | 508451_._4_._peg_._461 | -
Acyl-CoA:retinol O-acyltransferase | Retinol + Acyl-CoA ⇌ CoA + H+ + Retinyl ester | cytosol | 2.3.1.76 | 508451_._4_._peg_._461 | -
Retinol:NAD+ oxidoreductase | NAD + Retinol ⇌ NADH + H+ + Retinal | cytosol | 1.1.1.1, 1.1.1.105 | 508451_._4_._peg_._416 or 508451_._4_._peg_._755 or 508451_._4_._peg_._983 | -
Palmitoyl-CoA:retinol O-acyltransferase | Palmitoyl-CoA + 11-cis-Retinol ⇌ CoA + 11-cis-Retinyl palmitate | cytosol | 2.3.1.76 | 508451_._4_._peg_._461 | -

Subsystem: Retinol metabolism